A KEGG organism pathway
Organism: Escherichia coli W (Prokaryotes > Bacteria > Enterobacteria > Escherichia)
Genes are placed on KEGG's reference pathway by orthology. The organism may not use every step.

Reaction sequence 1
1) 3,4-Dihydroxyphenylacetate <=> 2-Hydroxy-5-carboxymethylmuconate semialdehyde. 3,4-Dihydroxyphenylacetate + Oxygen <=> 2-Hydroxy-5-carboxymethylmuconate semialdehyde (R03303, EC 1.13.11.15). Catalysed by 3,4-dihydroxyphenylacetate 2,3-dioxygenase: hpaD (ECW_m4711).
2) 2-Hydroxy-5-carboxymethylmuconate semialdehyde <=> 5-Carboxymethyl-2-hydroxymuconate. 2-Hydroxy-5-carboxymethylmuconate semialdehyde + NAD+ + H2O <=> 5-Carboxymethyl-2-hydroxymuconate + NADH + H+ (R04418, EC 1.2.1.60). Catalysed by 5-carboxymethyl-2-hydroxymuconic-semialdehyde dehydrogenase: hpaE (ECW_m4712).
3) 5-Carboxymethyl-2-hydroxymuconate <=> 5-Carboxy-2-oxohept-3-enedioate (R04379, EC 5.3.3.10). Catalysed by 5-carboxymethyl-2-hydroxymuconate isomerase: hpaF (ECW_m4710).
4) 5-Carboxy-2-oxohept-3-enedioate => 2-Hydroxyhepta-2,4-dienedioate. 5-Carboxy-2-oxohept-3-enedioate <=> 2-Hydroxyhepta-2,4-dienedioate + CO2 (R04380, EC 4.1.1.68). Catalysed by 5-oxopent-3-ene-1,2,5-tricarboxylate decarboxylase / 2-hydroxyhepta-2,4-diene-1,7-dioate isomerase: hpaG (ECW_m4713).
5) 2-Hydroxyhepta-2,4-dienedioate <=> 2-Oxohept-3-enedioate. 2-Oxohept-3-enedioate <=> 2-Hydroxyhepta-2,4-dienedioate (R04134, EC 5.3.3.-). Catalysed by 5-oxopent-3-ene-1,2,5-tricarboxylate decarboxylase / 2-hydroxyhepta-2,4-diene-1,7-dioate isomerase: hpaG.

Further reactions
  L-Tyrosine <=> 3-(4-Hydroxyphenyl)pyruvate. L-Tyrosine + 2-Oxoglutarate <=> 3-(4-Hydroxyphenyl)pyruvate + L-Glutamate (R00734, EC 2.6.1.1, 2.6.1.57, 2.6.1.9). Catalysed by aspartate aminotransferase: aspC (ECW_m1038); histidinol-phosphate aminotransferase: hisC (ECW_m2181); aromatic-amino-acid transaminase: tyrB (ECW_m4419).
  3,4-Dihydroxyphenylacetaldehyde => 3,4-Dihydroxyphenylacetate. 3,4-Dihydroxyphenylacetaldehyde + NAD+ + H2O <=> 3,4-Dihydroxyphenylacetate + NADH + H+ (R03300, EC 1.2.1.39). Catalysed by phenylacetaldehyde dehydrogenase: feaB (ECW_m1519).
  Tyramine => 4-Hydroxyphenylacetaldehyde. Tyramine + H2O + Oxygen <=> 4-Hydroxyphenylacetaldehyde + Ammonia + Hydrogen peroxide (R02382, EC 1.4.3.21). Catalysed by primary-amine oxidase: tynA (ECW_m1520).
  4-Hydroxyphenylacetaldehyde <=> 4-Hydroxyphenylacetate. 4-Hydroxyphenylacetaldehyde + NAD+ + H2O <=> 4-Hydroxyphenylacetate + NADH + H+ (R02695, EC 1.2.1.39). Catalysed by phenylacetaldehyde dehydrogenase: feaB.
  4-Hydroxyphenylacetate => 3,4-Dihydroxyphenylacetate. 4-Hydroxyphenylacetate + Oxygen + NADH + H+ <=> 3,4-Dihydroxyphenylacetate + NAD+ + H2O (R02698, EC 1.14.14.9). Catalysed by 4-hydroxyphenylacetate 3-monooxygenase: hpaB (ECW_m4705); flavin reductase (NADH): hpaC (ECW_m4704).
  2-Hydroxyhepta-2,4-dienedioate => 2,4-Dihydroxyhept-2-enedioate. 2-Hydroxyhepta-2,4-dienedioate + H2O <=> 2,4-Dihydroxyhept-2-enedioate (R06897, EC 4.2.1.-). Catalysed by 2-oxo-hept-3-ene-1,7-dioate hydratase: hpaH (ECW_m4709).
  2,4-Dihydroxyhept-2-enedioate => Succinate semialdehyde. Succinate semialdehyde + Pyruvate <=> 2,4-Dihydroxyhept-2-enedioate (R01647, EC 4.1.2.52). Catalysed by 4-hydroxy-2-oxoheptanedioate aldolase: hpaI (ECW_m4708).
  Succinate semialdehyde => Succinate. Succinate semialdehyde + NAD+ + H2O <=> Succinate + NADH + H+ (R00713, EC 1.2.1.16). Catalysed by succinate-semialdehyde dehydrogenase / glutarate-semialdehyde dehydrogenase: gabD (ECW_m2858).
  Succinate semialdehyde => Succinate. Succinate semialdehyde + NADP+ + H2O <=> Succinate + NADPH + H+ (R00714, EC 1.2.1.16, 1.2.1.79). Catalysed by succinate-semialdehyde dehydrogenase / glutarate-semialdehyde dehydrogenase: gabD.
  2-Oxohept-3-enedioate => 2,4-Dihydroxyhept-2-enedioate. 2-Oxohept-3-enedioate + H2O <=> 2,4-Dihydroxyhept-2-enedioate (R04132, EC 4.2.1.-). Catalysed by 2-oxo-hept-3-ene-1,7-dioate hydratase: hpaH.
  Dopamine => 3,4-Dihydroxyphenylacetaldehyde. Dopamine + H2O + Oxygen <=> 3,4-Dihydroxyphenylacetaldehyde + Ammonia + Hydrogen peroxide (R04300, EC 1.4.3.21). Catalysed by primary-amine oxidase: tynA.
  3-Hydroxyphenylacetate => 3,4-Dihydroxyphenylacetate. 3-Hydroxyphenylacetate + Oxygen + NADH + H+ <=> 3,4-Dihydroxyphenylacetate + NAD+ + H2O (R03299, EC 1.14.14.9). Catalysed by 4-hydroxyphenylacetate 3-monooxygenase: hpaB; flavin reductase (NADH): hpaC.
  (R)-3-(4-Hydroxyphenyl)lactate <=> 3-(4-Hydroxyphenyl)pyruvate. (R)-3-(4-Hydroxyphenyl)lactate + NAD+ <=> 3-(4-Hydroxyphenyl)pyruvate + NADH + H+ (R03337, EC 1.1.1.237). Catalysed by hydroxycarboxylate dehydrogenase B: ybiC (ECW_m0857).
  (R)-3-(4-Hydroxyphenyl)lactate <=> 3-(4-Hydroxyphenyl)pyruvate. (R)-3-(4-Hydroxyphenyl)lactate + NADP+ <=> 3-(4-Hydroxyphenyl)pyruvate + NADPH + H+ (R03339, EC 1.1.1.237). Catalysed by hydroxycarboxylate dehydrogenase B: ybiC.
  3,4-Dihydroxyphenylethyleneglycol <=> 3,4-Dihydroxymandelaldehyde. 3,4-Dihydroxyphenylethyleneglycol + NAD+ <=> 3,4-Dihydroxymandelaldehyde + NADH + H+ (R04880, EC 1.1.1.1). Catalysed by S-(hydroxymethyl)glutathione dehydrogenase / alcohol dehydrogenase: frmA (ECW_m0434); acetaldehyde dehydrogenase / alcohol dehydrogenase: adhE (ECW_m1331); alcohol dehydrogenase, propanol-preferring: adhP (ECW_m1606); alcohol dehydrogenase: yiaY (ECW_m3864).

The pathway described above: Tyrosine metabolism - Escherichia coli W
KEGG pathway elw00350
Class: Metabolism > Amino acid metabolism

Modules complete in this genome
  Homoprotocatechuate degradation, homoprotocatechuate => 2-oxohept-3-enedioate (M00533)
